Results_151012_ethanol_0.25_iMM904_NADcorrected_1127_FTHFLm_g_m_n_c (tlawrence3/Tasmanian-Devil): Transport, Vacuolar
Organism: Saccharomyces cerevisiae S288C
6 reactions.
The model file names no subsystems; reactions are grouped by the subsystem or pathway that their identifiers have in BiGG, VMH, KEGG or MetaCyc, so a group may be only a fragment of its pathway.

1. CO2 vacuolar transport (R_CO2tv)
   CO2 [cytosol] <-> CO2 [vacuole]

2. Glycogen vacuolar  transport  via autophagy (R_GLCNtv)
   Glycogen [cytosol] -> Glycogen [vacuole]

3. Glucose transport  vacuolar (R_GLCtv)
   D_Glucose [cytosol] <-> D_Glucose [vacuole]

4. Phosphatidylethanolamine vacuolar transport  yeast specific (R_PEtv_SC)
   phosphatidylethanolamine yeast specific [cytosol] <-> phosphatidylethanolamine yeast specific [vacuole]

5. Phosphatidylserine vacuolar transport  yeast specific (R_PStv_SC)
   phosphatidylserine yeast specific [cytosol] <-> phosphatidylserine yeast specific [vacuole]

6. Trehalose vacuolar transport via proton symport (R_TREt2v)
   Trehalose [cytosol] <-> Trehalose [vacuole]